One subsystem of AGORA2 Lactobacillus paracasei subsp paracasei Lpp230, a genome-scale metabolic model of Lactobacillus paracasei subsp paracasei Lpp230, version 2.01: 5 reactions and 16 genes.
Reactions are grouped by the subsystem they have in other AGORA2 strains.

1. 3, 4-Dihydroxyphenylethyleneglycol:NAD+ Oxidoreductase, EC 1.1.1.1
   3,4-Dihydroxymandelaldehyde + H+ + NADH ⇌ 3,4-Dihydroxyphenylethyleneglycol + NAD+  (cytoplasm)
   Genes: LPP230_RS10955 or LPP230_RS0112810 or LPP230_RS08520

2. 3-Maleylpyruvate cis-trans-isomerase
   Maleylpyruvate ⇌ 3-Fumarylpyruvate  (cytoplasm)
   Genes: WP_016374702.1 or WP_003565921.1

3. ATP:[protein]-L-tyrosine O-phosphotransferase (receptor-type)
   ATP + H+ + Protein tyrosine ⇌ Protein Tyrosine Phosphate + ADP  (cytoplasm)
   Genes: LPP230_RS12180

4. Tyrosine Transaminase, EC 2.6.1.1, 2.6.1.5, 2.6.1.57, 2.6.1.9
   2-Oxoglutarate + L-tyrosine ⇌ 3-(4-hydroxyphenyl)pyruvate + L-glutamate  (cytoplasm)
   Genes: 1256219.3.1090_18.peg or 1256219.3.114_17_20.peg or 1256219.3.114_17_20.peg or 1256219.3.1437_21.peg or 1256219.3.15_21.peg or 1256219.3.264_20.peg or 1256219.3.2892_18.peg

5. 4-Hydroxyphenylpyruvate:oxygen oxidoreductase (decarboxylating)
   2 3-(4-hydroxyphenyl)pyruvate + O2 → 2 4-hydroxyphenylacetate + 2 CO2  (cytoplasm)
   Genes: LPP230_RS06605 or WP_016384567.1 or WP_003566048.1 or LPP230_RS08850

Subsystem: Tyrosine metabolism